C_perfringens_C36 (behzadk/ParaGEM): Murein Biosynthesis
Organism: an organism or community that the file does not name
8 reactions and 4 genes.
The model file names no subsystems; reactions are grouped by the subsystem or pathway that their identifiers have in BiGG, VMH, KEGG or MetaCyc, so a group may be only a fragment of its pathway.

1. Murein D,D-carboxypeptidase (murein5p3p) (periplasm), EC 3.4.16.4
   H2O + Two linked disacharide pentapeptide and tripeptide murein units (uncrosslinked, middle of chain) → D-Alanine + Two linked disacharide tetrapeptide and tripeptide murein units (uncrosslinked, middle of chain)  (periplasm)
   Genes: DSM11782_02293 or DSM11782_02882

2. Murein L,D-carboxypeptidase (murein4p3p) (periplasm), EC 3.4.17.13
   H2O + Two linked disacharide tetrapeptide and tripeptide murein units (uncrosslinked, middle of chain) → D-Alanine + Two linked disacharide tripeptide murein units (uncrosslinked, middle of chain)  (periplasm)

3. Murein polymerizing transglycosylase
   2 Undecaprenyl-diphospho-N-acetylmuramoyl-(N-acetylglucosamine)-L-ala-D-glu-meso-2,6-diaminopimeloyl-D-ala-D-ala [cytosol] → 2 H+ [cytosol] + 2 Undecaprenyl diphosphate [cytosol] + Two linked disacharide pentapeptide murein units (uncrosslinked, middle of chain) [periplasm]
   Genes: DSM11782_01942

4. Murein crosslinking transpeptidase 1A:(A2pm->D-ala) (periplasm)
   Two linked disacharide pentapeptide murein units (uncrosslinked, middle of chain) → D-Alanine + Two disacharide linked murein units, pentapeptide crosslinked tetrapeptide (A2pm->D-ala) (middle of chain)  (periplasm)
   Genes: DSM11782_01505

5. Murein D,D-carboxypeptidase (murein5px4p) (periplasm), EC 3.4.16.4
   H2O + Two disacharide linked murein units, pentapeptide crosslinked tetrapeptide (A2pm->D-ala) (middle of chain) → D-Alanine + Two disacharide linked murein units, tetrapeptide corsslinked tetrapeptide (A2pm->D-ala) (middle of chain)  (periplasm)
   Genes: DSM11782_02293 or DSM11782_02882

6. Murein crosslinking transpeptidase 1B:(A2pm->A2pm) (periplasm)
   Two linked disacharide pentapeptide murein units (uncrosslinked, middle of chain) → D-Alanyl-D-alanine + Two disacharide linked murein units, pentapeptide corsslinked tripeptide (A2pm->A2pm) (middle of chain)  (periplasm)
   Genes: DSM11782_01505

7. Murein D,D-carboxypeptidase (murein5p5p) (periplasm), EC 3.4.16.4
   H2O + Two linked disacharide pentapeptide murein units (uncrosslinked, middle of chain) → D-Alanine + Two linked disacharide pentapeptide and tetrapeptide murein units (uncrosslinked, middle of chain)  (periplasm)
   Genes: DSM11782_02293 or DSM11782_02882

8. Murein D,D-carboxypeptidase (murein5p4p) (periplasm), EC 3.4.16.4
   H2O + Two linked disacharide pentapeptide and tetrapeptide murein units (uncrosslinked, middle of chain) → D-Alanine + Two linked disacharide tetrapeptide murein units (uncrosslinked, middle of chain)  (periplasm)
   Genes: DSM11782_02293 or DSM11782_02882